JX_bin_33_pep (JianfengLiu1/Biohydrogen_GEMs_iMeta): genome-scale metabolic model of an organism or community that the file does not name
File JX_bin_33_pep.xml in the GitHub repository JianfengLiu1/Biohydrogen_GEMs_iMeta.

The model has 746 reactions, 574 metabolites and 238 genes. Metabolites by compartment: cytosol 423, extracellular space 116, periplasm 35.
The model file names no subsystems; reactions are grouped by the subsystem or pathway that their identifiers have in BiGG, VMH, KEGG or MetaCyc, so a group may be only a fragment of its pathway.

Subsystems (reactions, genes):
- Exchange and demand reactions: 117, 0
- Transport: 63, 46
- Cofactor and Prosthetic Group Biosynthesis: 62, 25
- Nucleotide Salvage Pathway: 32, 11
- Alternate Carbon Metabolism: 28, 16
- Transport, Inner Membrane: 26, 18
- Cell Envelope Biosynthesis: 23, 6
- Purine and Pyrimidine Biosynthesis: 22, 18
- Amino Acid Metabolism: 21, 4
- Transport, Outer Membrane Porin: 19, 1
- Transport, extracellular: 15, 4
- Valine, leucine, and isoleucine metabolism: 15, 10
- Inorganic Ion Transport and Metabolism: 15, 7
- Arginine and proline metabolism: 14, 11
- Glycolysis / Gluconeogenesis: 14, 17
- Methionine Metabolism: 13, 4
- Tyrosine, Tryptophan, and Phenylalanine Metabolism: 13, 7
- Reactions with no subsystem: 12, 2
- Threonine and Lysine Metabolism: 12, 8
- ATP-driven transport: 10, 3
- Histidine metabolism: 10, 8
- Oxidative Phosphorylation: 10, 5
- Citric Acid Cycle: 9, 8
- Glycine and Serine Metabolism: 9, 4
- Folate Metabolism: 8, 2
- Cofactor and Prosthetic Group Metabolism: 7, 2
- Nitrogen metabolism: 6, 3
- Metabolite Repair: 6, 1
- Pentose phosphate pathway: 6, 2
- Vitamins and Cofactor Biosynthesis: 5, 1
- Pyruvate metabolism: 5, 2
- Cysteine Metabolism: 5, 5
- Aromatic Compound degradation: 5, 0
- Alanine and Aspartate Metabolism: 4, 3
- Fructose and mannose metabolism: 4, 3
- Nucleotide Metabolism: 4, 1
- Purine metabolism: 4, 1
- Amino acids and related molecules: 4, 1
- Folate biosynthesis: 4, 0
- Murein Recycling: 3, 1
- Thiamine metabolism: 3, 1
- Sulfur metabolism: 3, 0
- Galactose metabolism: 3, 1
- Glycerophospholipid metabolism: 3, 1
- Fatty acid activation: 3, 1
- Amino acid metabolism: Valine, Leucine and Isoleucine biosynthesis: 3, 1
- Channel-type facilitator: 3, 2
- Secondary transporters: 3, 3
- Pyrimidine metabolism: 3, 1
- Transport of unknown mechanism: 3, 0
- Carbohydrate Metabolism: 2, 1
- Central Metabolism: 2, 1
- Glutamate metabolism: 2, 1
- Carbohydrates and related molecules: 2, 1
- Starch and sucrose metabolism: 2, 1
- Biomass and maintenance functions: 2, 2
- PEP-dependent transporter: 2, 0
- Pantothenate and CoA biosynthesis: 1, 0
- Transport, ABC system: 1, 1
- Cofactor and Prosthetic Group Biosynthesis, Thiamine Metabolism: 1, 0
- Alanine, aspartate and glutamate metabolism: 1, 0
- Propanoate metabolism: 1, 1
- Alternate Carbon, Butanediol Metabolism: 1, 1
- Ubiquinone Biosynthesis: 1, 0
- Nicotinate and nicotinamide metabolism: 1, 1
- Pyrimidine metabolism (De novo): 1, 0
- Fatty Acid Degradation: 1, 1
- Methane metabolism: 1, 2
- Iron uptake and metabolism: 1, 0
- Lipid Metabolism: 1, 0
- Hydrogen production: 1, 1
- Butanoate metabolism: 1, 1
- Terpenoid backbone biosynthesis: 1, 0
- Cysteine and methionine metabolism: 1, 0
- Inositol phosphate metabolism: 1, 0
- Other: 1, 0
- NAD Metabolism: 1, 0
- TCA cycle: 1, 2
- Glycolysis: 1, 0
- Oxidoreduction of electron transfer metabolites: 1, 0
- Tryptophan metabolism: 1, 3
- Aminosugar metabolism: 1, 1
- Amino sugar and nucleotide sugar metabolism: 1, 0
- UREA CYCLE: 1, 0
- Cofactor biosynthesis: Folate biosynthesis: 1, 0
- Glyoxylate and dicarboxylate metabolism: 1, 0
- Energy Metabolism: 1, 0
- Cell Wall/Membrane/Envelope Metabolism: 1, 0
- Stickland Reaction: 1, 0
- Citrate cycle (TCA cycle): 1, 0
- Intracellular demand: 1, 0
- Glycerolipid metabolism: 1, 0
- Ubiquinone and other terpenoid-quinone biosynthesis: 1, 0
- Glycine, serine and threonine metabolism: 1, 0
- Nitrite metabolism: 1, 0

Biomass reaction Biomass reaction: 0.000223 10-Formyltetrahydrofolate + 0.513689 L-Alanine + 0.000223 S-Adenosyl-L-methionine + 0.295792 L-Arginine + 0.241055 L-Asparagine + 0.241055 L-Aspartate + 54.1248 ATP + 0.005205 Calcium + 0.005205 Chloride + 0.000576 Coenzyme A + 0.0001 Co2+ + 0.133508 CTP + 0.000709 Copper + 0.09158 L-Cysteine + 0.026166 DATP + 0.027017 DCTP + 0.027017 DGTP + 0.026166 DTTP + 0.000223 Flavin adenine dinucleotide oxidized + 0.006715 Fe2+ + 0.007808 Iron (Fe3+) + 0.26316 L-Glutamine + 0.26316 L-Glutamate + 0.612638 Glycine + 0.215096 GTP + 48.6015 H2O + 0.094738 L-Histidine + 0.290529 L-Isoleucine + 0.195193 Potassium + 0.450531 L-Leucine + 0.343161 L-Lysine + 0.153686 L-Methionine + 0.008675 Magnesium + 0.000223 5,10-Methylenetetrahydrofolate + 0.000691 Manganese + 0.0001 Menaquinol 8 + 0.001831 Nicotinamide adenine dinucleotide + 0.000447 Nicotinamide adenine dinucleotide phosphate + 0.185265 L-Phenylalanine + 0.221055 L-Proline + 0.000223 Pyridoxal 5'-phosphate + 0.000223 Riboflavin C17H20N4O6 + 0.215792 L-Serine + 0.004338 Sulfate + 0.000223 5,6,7,8-Tetrahydrofolate + 0.000223 Thiamine diphosphate + 0.253687 L-Threonine + 0.056843 L-Tryptophan + 0.137896 L-Tyrosine + 0.1 Undecaprenyl-diphospho-N-acetylmuramoyl-(N-acetylglucosamine)-L-ala-D-glu-meso-2,6-diaminopimeloyl-D-ala-D-ala + 0.144104 UTP + 0.423162 L-Valine + 0.000341 Zinc => 53.95 ADP + 53.95 H+ + 53.9457 Phosphate + 0.773903 Diphosphate